2702.442 (emmamglass/bacterialvaginosis_interactions): Folate biosynthesis
Organism: Gardnerella vaginalis
8 reactions and 5 genes.
The model file names no subsystems; reactions are grouped by the subsystem or pathway that their identifiers have in BiGG, VMH, KEGG or MetaCyc, so a group may be only a fragment of its pathway.
Identifiers like hco:LOKO_02855 are KEGG genes, often of other species, which seem to stand in for this genome's matching genes.

1. Aminodeoxychorismate Synthase, EC 2.6.1.85
   L-Glutamine + Chorismate <-> ADC + L-Glutamate  (cytosol)
   Genes: hco:LOKO_02855 or rha:RHA1_ro06665

2. 7,8-dihydrofolate synthetase, EC 6.3.2.12, 6.3.2.17
   Dihydropteroate + ATP + L-Glutamate -> Dihydrofolate + ADP + Phosphate + H+  (cytosol)
   Genes: gvg:HMPREF0421_21186

3. Dihydroneopterin Aldolase, EC 4.1.2.25
   Dihydroneopterin <-> Glycolaldehyde + 6-hydroxymethyl dihydropterin  (cytosol)
   Genes: gvg:HMPREF0421_20443

4. 2-amino-4-hydroxy-6-hydroxymethyldihydropteridine diphosphokinase, EC 2.7.6.3
   6-hydroxymethyl dihydropterin + ATP <-> 2-Amino-4-hydroxy-6-hydroxymethyl-7-8-dihydropteridinediphosphate + AMP + 2 H+  (cytosol)
   Genes: gvg:HMPREF0421_20443

5. Gtp 8,9-Hydrolase, EC 3.5.4.16
   H2O + GTP -> Formamidopyrimidine nucleoside triphosphate + H+  (cytosol)
   Genes: ful:C4N20_06915

6. Formamidopyrimidine Nucleoside Triphosphate Amidohydrolase, EC 3.5.4.16
   H2O + Formamidopyrimidine nucleoside triphosphate <-> 2,5-Diaminopyrimidine nucleoside triphosphate + Formate + H+  (cytosol)
   Genes: ful:C4N20_06915

7. 2,5-Diaminopyrimidine Nucleoside Triphosphate Mutase, EC 3.5.4.16
   2,5-Diaminopyrimidine nucleoside triphosphate <-> 2,5-Diamino-6-(5'-triphosphoryl-3',4'-trihydroxy-2'-oxopentyl)- amino-4-oxopyrimidine  (cytosol)
   Genes: ful:C4N20_06915

8. 2-Amino-4-Hydroxy-6-(Erythro-1,2,3-Trihydroxypropyl) Dihydropteridine Triphosphate Hydrolase, EC 3.5.4.16
   2,5-Diamino-6-(5'-triphosphoryl-3',4'-trihydroxy-2'-oxopentyl)- amino-4-oxopyrimidine -> 7,8-Dihydroneopterin 3'-triphosphate + H2O  (cytosol)
   Genes: ful:C4N20_06915

Genes: gvg:HMPREF0421_21186, hco:LOKO_02855, rha:RHA1_ro06665, gvg:HMPREF0421_20443, ful:C4N20_06915